One subsystem of AGORA2 Salmonella enterica subsp enterica serovar Enteritidis str CDC 2010K 1566, a genome-scale metabolic model of Salmonella enterica subsp enterica serovar Enteritidis str CDC 2010K 1566, version 2.01: 9 reactions and 12 genes.

reaction | equation | compartment | EC | gene rule | PMID
Acetyl Coenzyme A C-Acetyltransferase | 2 Acetyl-CoA <-> Acetoacetyl-CoA + CoA | cytosol | 2.3.1.9 | (SEEE1566_RS27615 or SEEE1566_RS24665) or (SEEE1566_RS40575 or SEEE1566_RS24665 or SEEE1566_RS27615) | -
anthranilate synthase | chorismate + L-glutamine -> anthranilate + L-glutamate + H+ + Pyruvate | cytosol | 4.1.3.27 | 882875.3.2157_1.peg or 882875.3.2158_2_5.peg | -
anthranilate phosphoribosyltransferase | anthranilate + 5-Phospho-alpha-D-ribose 1-diphosphate -> Diphosphate + N-(5-Phospho-D-ribosyl)anthranilate | cytosol | 2.4.2.18 | 882875.3.2158_2_5.peg | -
phosphoribosylanthranilate isomerase | N-(5-Phospho-D-ribosyl)anthranilate <-> 1-(2-Carboxyphenylamino)-1-deoxy-D-ribulose 5-phosphate | cytosol | 5.3.1.24 | 882875.3.2159_9_6.peg | -
indole-3-glycerol-phosphate synthase | 1-(2-Carboxyphenylamino)-1-deoxy-D-ribulose 5-phosphate + H+ -> C-(3-Indolyl)-glycerol 3-phosphate + CO2 + H2O | cytosol | 4.1.1.48 | 882875.3.2159_9_6.peg | -
tryptophan synthase (indoleglycerol phosphate) | C-(3-Indolyl)-glycerol 3-phosphate + L-serine -> Glyceraldehyde 3-phosphate + H2O + L-tryptophan | cytosol | 4.2.1.20 | 882875.3.2160_11.peg or 882875.3.2161_10.peg | -
(1S,2R)-1-C-(indol-3-yl)glycerol 3-phosphate | C-(3-Indolyl)-glycerol 3-phosphate <-> Glyceraldehyde 3-phosphate + Indole | cytosol | 4.2.1.20 | SEEE1566_RS34120 and SEEE1566_RS34115 | -
tryptophan synthase (indole) | Indole + L-serine -> H2O + L-tryptophan | cytosol | 4.2.1.122, 4.2.1.20 | SEEE1566_RS34115 and SEEE1566_RS34120 | -
anthranilate synthase 2 | chorismate + Ammonium -> anthranilate + H2O + H+ + Pyruvate | cytosol | 4.1.3.27 | SEEE1566_RS34105 and SEEE1566_RS34100 | -

Genes: SEEE1566_RS27615, SEEE1566_RS24665, SEEE1566_RS40575, 882875.3.2158_2_5.peg, 882875.3.2157_1.peg, SEEE1566_RS34105, SEEE1566_RS34100, 882875.3.2159_9_6.peg, 882875.3.2160_11.peg, 882875.3.2161_10.peg, SEEE1566_RS34115, SEEE1566_RS34120

Subsystem: Tryptophan metabolism